AGORA2 Helicobacter pylori Hp H 27: Terpenoid backbone biosynthesis
Organism: Helicobacter pylori Hp H 27
13 reactions and 8 genes.
Reactions are grouped by the subsystem they have in other AGORA2 strains.

- Glyceraldehyde 3-phosphate + H+ + Pyruvate → CO2 + 1-deoxy-D-xylulose 5-phosphate in the cytoplasm. 1-deoxy-D-xylulose 5-phosphate synthase (EC 4.1.3.37), encoded by 992040.3.1002.peg.
- 1-deoxy-D-xylulose 5-phosphate + H+ + NADPH ⇌ 2-C-methyl-D-erythritol 4-phosphate + NADP+ in the cytoplasm. 1-deoxy-D-xylulose reductoisomerase, reversible (EC 1.1.1.267), encoded by AYS45_RS04190 or WP_000260752.1.
- 2-C-methyl-D-erythritol 4-phosphate + CTP + H+ → 4-(cytidine 5-diphospho)-2-C-methyl-D-erythritol + Diphosphate in the cytoplasm. 2-C-methyl-D-erythritol 4-phosphate cytidylyltransferase (EC 2.7.7.60), encoded by AYS45_RS05235.
- 4-(cytidine 5-diphospho)-2-C-methyl-D-erythritol + ATP → 2-phospho-4-(cytidine 5-diphospho)-2-C-methyl-D-erythritol + ADP + H+ in the cytoplasm. 4-(cytidine 5-diphospho)-2-C-methyl-D-erythritol kinase (EC 2.7.1.148), no gene assigned.
- 2-phospho-4-(cytidine 5-diphospho)-2-C-methyl-D-erythritol → 2-C-methyl-D-erythritol 2,4-cyclodiphosphate + CMP in the cytoplasm. 2-C-methyl-D-erythritol 2,4-cyclodiphosphate synthase (EC 4.6.1.12), encoded by AYS45_RS05235.
- 2-C-methyl-D-erythritol 2,4-cyclodiphosphate + NADH → 1-hydroxy-2-methyl-2-(E)-butenyl 4-diphosphate + H2O + NAD+ in the cytoplasm. 2C-methyl-D-erythritol 2,4 cyclodiphosphate dehydratase (EC 1.17.7.1), encoded by AYS45_RS05970.
- 1-hydroxy-2-methyl-2-(E)-butenyl 4-diphosphate + H+ + NADH → Dimethylallyl diphosphate + H2O + NAD+ in the cytoplasm. 1-hydroxy-2-methyl-2-(E)-butenyl 4-diphosphate reductase (dmpp) (EC 1.17.1.2), encoded by WP_000403577.1 or AYS45_RS02390.
- 1-hydroxy-2-methyl-2-(E)-butenyl 4-diphosphate + H+ + NADPH ⇌ Dimethylallyl diphosphate + H2O + NADP+ in the cytoplasm. 4-hydroxy-3-methylbut-2-enyl diphosphate reductase (NADP), reversible (EC 1.17.1.2), encoded by AYS45_RS02390 or WP_000403577.1.
- Dimethylallyl diphosphate + Leachianone G ⇌ Diphosphate + Sophoraflavanone G in the cytoplasm. dimethylallyl-diphosphate:leachianone-G 2-dimethylallyltransferase, encoded by AYS45_RS00035.
- 1-hydroxy-2-methyl-2-(E)-butenyl 4-diphosphate + H+ + NADH → H2O + Isopentenyl diphosphate + NAD+ in the cytoplasm. 1-hydroxy-2-methyl-2-(E)-butenyl 4-diphosphate reductase (ipdp) (EC 1.17.1.2), encoded by AYS45_RS02390 or WP_000403577.1.
- all-trans-Heptaprenyl diphosphate + Isopentenyl diphosphate → all-trans-Octaprenyl diphosphate + Diphosphate in the cytoplasm. all-trans-Heptaprenyltransferase (EC 2.5.1.90), no gene assigned.
- Farnesyl diphosphate + 4 Isopentenyl diphosphate → all-trans-Heptaprenyl diphosphate + 4 Diphosphate in the cytoplasm. prenyl transferase (EC 2.5.1.30), no gene assigned.
- 1-hydroxy-2-methyl-2-(E)-butenyl 4-diphosphate + H+ + NADPH → H2O + Isopentenyl diphosphate + NADP+ in the cytoplasm. isopentenyl-diphosphateNAD(P)+ oxidoreductase (EC 1.17.1.2), encoded by AYS45_RS02390 or WP_000403577.1.

Genes: WP_000403577.1, AYS45_RS02390, AYS45_RS04190, WP_000260752.1, 992040.3.1002.peg, AYS45_RS00035, AYS45_RS05970, AYS45_RS05235